Transport in Coxiella burnetii RSA 493
Subsystem of Coxiella_burnetii_RSA_493_SEED_model (dengxiao01/model_contorl), a genome-scale metabolic model of Coxiella burnetii RSA 493. It holds 24 reactions and 8 genes.
The model file names no subsystems; reactions are grouped by the subsystem or pathway that their identifiers have in BiGG, VMH, KEGG or MetaCyc, so a group may be only a fragment of its pathway.

- PMF [extracellular region] + L-isoleucine [extracellular region] <=> PMF [cytoplasm] + L-isoleucine [cytoplasm]. mnxr100822c2c3, no gene assigned.
- PMF [extracellular region] + sulfate [extracellular region] <=> PMF [cytoplasm] + sulfate [cytoplasm]. mnxr104466c2c3, no gene assigned.
- PMF [extracellular region] + D-xylose [extracellular region] <=> PMF [cytoplasm] + D-xylose [cytoplasm]. mnxr105271c2c3, encoded by peg.332.
- PMF [extracellular region] + Zn(2+) [cytoplasm] + K(+) [extracellular region] <=> PMF [cytoplasm] + Zn(2+) [extracellular region] + K(+) [cytoplasm]. mnxr105279c2c3, encoded by peg.337.
- PMF [extracellular region] + thiamine phosphate [extracellular region] <=> PMF [cytoplasm] + thiamine phosphate [cytoplasm]. mnxr135008c2c3, no gene assigned.
- PMF [extracellular region] + D-galactose [extracellular region] <=> PMF [cytoplasm] + D-galactose [cytoplasm]. mnxr144945c2c3, encoded by peg.253.
- PMF [extracellular region] + L-leucine [extracellular region] <=> PMF [cytoplasm] + L-leucine [cytoplasm]. mnxr191136c2c3, no gene assigned.
- PMF [extracellular region] + Cd(2+) [cytoplasm] + K(+) [extracellular region] <=> PMF [cytoplasm] + Cd(2+) [extracellular region] + K(+) [cytoplasm]. mnxr96498c2c3, encoded by peg.337.
- PMF [extracellular region] + folate [extracellular region] <=> PMF [cytoplasm] + folate [cytoplasm]. mnxr99612c2c3, no gene assigned.
- D-methionine [extracellular region] + ATP [cytoplasm] + H2O [cytoplasm] => D-methionine [cytoplasm] + H(+) [cytoplasm] + ADP [cytoplasm] + phosphate [cytoplasm]. mnxr101472c3c2 (EC 7.4.2.11), encoded by peg.101 and peg.102 and peg.103.
- ATP [cytoplasm] + L methionine R oxide [extracellular region] + H2O [cytoplasm] => H(+) [cytoplasm] + ADP [cytoplasm] + L methionine R oxide [cytoplasm] + phosphate [cytoplasm]. mnxr101487c3c2, encoded by peg.101 and peg.102 and peg.103.
- ATP [cytoplasm] + L-methionine [extracellular region] + H2O [cytoplasm] => H(+) [cytoplasm] + ADP [cytoplasm] + L-methionine [cytoplasm] + phosphate [cytoplasm]. mnxr101489c3c2 (EC 3.6.3.22, 7.4.2.11), encoded by peg.101 and peg.102 and peg.103.
- ATP [cytoplasm] + Mg(2+) [extracellular region] + H2O [cytoplasm] => H(+) [cytoplasm] + ADP [cytoplasm] + Mg(2+) [cytoplasm] + phosphate [cytoplasm]. mnxr101505c3c2 (EC 3.6.3.2, 7.2.2.14), no gene assigned.
- Mn(2+) [extracellular region] + ATP [cytoplasm] + H2O [cytoplasm] => H(+) [cytoplasm] + Mn(2+) [cytoplasm] + ADP [cytoplasm] + phosphate [cytoplasm]. mnxr101680c3c2 (EC 3.6.3.35, 7.2.2.5), no gene assigned.
- H(+) [cytoplasm] + ADP [cytoplasm] + 2 phosphate [cytoplasm] <=> ATP [cytoplasm] + phosphate [extracellular region] + H2O [cytoplasm]. mnxr102870c3c2 (EC 3.6.3.27, 7.3.2.1), no gene assigned.
- spermidine [extracellular region] + ATP [cytoplasm] + H2O [cytoplasm] => spermidine [cytoplasm] + H(+) [cytoplasm] + ADP [cytoplasm] + phosphate [cytoplasm]. mnxr104494c3c2 (EC 3.6.3.31, 7.6.2.11), no gene assigned.
- Pb2+ [cytoplasm] + ATP [cytoplasm] + H2O [cytoplasm] => Pb2+ [extracellular region] + H(+) [cytoplasm] + ADP [cytoplasm] + phosphate [cytoplasm]. mnxr136339c2c3, encoded by peg.1434.
- L-methionine S-oxide [extracellular region] + ATP [cytoplasm] + H2O [cytoplasm] => L-methionine S-oxide [cytoplasm] + H(+) [cytoplasm] + ADP [cytoplasm] + phosphate [cytoplasm]. mnxr189550c3c2, encoded by peg.101 and peg.102 and peg.103.
- ATP [cytoplasm] + Cd(2+) [cytoplasm] + H2O [cytoplasm] => H(+) [cytoplasm] + ADP [cytoplasm] + Cd(2+) [extracellular region] + phosphate [cytoplasm]. mnxr96495c3c2 (EC 3.6.3.3, 3.6.3.46, 7.2.2.2, 7.2.2.21), encoded by peg.1434.
- ATP [cytoplasm] + Co(2+) [extracellular region] + H2O [cytoplasm] => H(+) [cytoplasm] + ADP [cytoplasm] + Co(2+) [cytoplasm] + phosphate [cytoplasm]. mnxr96862c3c2, no gene assigned.
- ATP [cytoplasm] + Gly pro L [extracellular region] + H2O [cytoplasm] => H(+) [cytoplasm] + ADP [cytoplasm] + Gly pro L [cytoplasm] + phosphate [cytoplasm]. mnxr97472c3c2, no gene assigned.
- ATP [cytoplasm] + Fe(2+) [extracellular region] + H2O [cytoplasm] => H(+) [cytoplasm] + ADP [cytoplasm] + Fe(2+) [cytoplasm] + phosphate [cytoplasm]. mnxr99504c3c2, encoded by peg.1690.
- ATP [cytoplasm] + Fe(3+) [extracellular region] + H2O [cytoplasm] => H(+) [cytoplasm] + ADP [cytoplasm] + Fe(3+) [cytoplasm] + phosphate [cytoplasm]. mnxr99525c3c2 (EC 3.6.3.30, 7.2.2.7), no gene assigned.
Boundary reactions, extracellular region, both ways: Fe(3+).